Pyruvate metabolism in an organism or community that the file does not name
Subsystem of Aliivibrio_sp_A21_bc65_testmultiplegenomes (TheMEMOLab/SalmonMicrobialGenomeAtlas_SMGA), a genome-scale metabolic model of an organism or community that the file does not name. It holds 11 reactions and 11 genes.
The model file names no subsystems; reactions are grouped by the subsystem or pathway that their identifiers have in BiGG, VMH, KEGG or MetaCyc, so a group may be only a fragment of its pathway.

1. Acetyl phosphate phosphohydrolase (R_rxn00227), EC 3.6.1.7
   H2O + Acetyl phosphate → H+ + Phosphate + Acetate  (cytosol)
   Genes: Aliivibrio_sp._A21_bc65__testmultiplegenomes.RAST.CDS.559

2. phosphate oxaloacetate carboxy lyase adding phosphatephosphoenolpyruvate forming (R_rxn00251), EC 4.1.1.31
   H+ + Phosphate + Oxaloacetate ⇌ H2O + CO2 + Phosphoenolpyruvate  (cytosol)
   Genes: Aliivibrio_sp._A21_bc65__testmultiplegenomes.RAST.CDS.2500

3. S lactaldehyde NAD plus oxidoreductase (R_rxn01053), EC 1.2.1.-, 1.2.1.21, 1.2.1.22
   H2O + NAD+ + L-Lactaldehyde ⇌ 2 H+ + NADH + L-Lactate  (cytosol)
   Genes: Aliivibrio_sp._A21_bc65__testmultiplegenomes.RAST.CDS.1474

4. S Lactoylglutathione hydrolase (R_rxn01274), EC 3.1.2.6
   H2O + lgt_S → H+ + Reduced glutathione + D-Lactate  (cytosol)
   Genes: Aliivibrio_sp._A21_bc65__testmultiplegenomes.RAST.CDS.2864

5. S Lactoylglutathione methylglyoxal lyase isomerizing (R_rxn01834), EC 4.4.1.5
   lgt_S ⇌ Reduced glutathione + Methylglyoxal  (cytosol)
   Genes: Aliivibrio_sp._A21_bc65__testmultiplegenomes.RAST.CDS.1218

6. Lactate NAD plus oxidoreductase (R_rxn00500), EC 1.1.1.28
   NAD+ + D-Lactate ⇌ H+ + Pyruvate + NADH  (cytosol)
   Genes: Aliivibrio_sp._A21_bc65__testmultiplegenomes.RAST.CDS.1098

7. ATP pyruvate water phosphotransferase (R_rxn00147), EC 2.7.9.2
   ATP + H2O + Pyruvate → 3 H+ + Phosphate + AMP + Phosphoenolpyruvate  (cytosol)
   Genes: Aliivibrio_sp._A21_bc65__testmultiplegenomes.RAST.CDS.903

8. Acetyl CoA formate C acetyltransferase (R_rxn00157), EC 2.3.1.54
   Pyruvate + CoA → Acetyl-CoA + Formate  (cytosol)
   Genes: Aliivibrio_sp._A21_bc65__testmultiplegenomes.RAST.CDS.461

9. acetyl CoA glyoxylate C acetyltransferase thioester hydrolysing carboxymethyl forming (R_rxn00330), EC 2.3.3.9, 4.1.3.2
   H2O + Acetyl-CoA + Glyoxylate → H+ + CoA + L-Malate  (cytosol)
   Genes: Aliivibrio_sp._A21_bc65__testmultiplegenomes.RAST.CDS.2830

10. S malate NAD plus oxidoreductase decarboxylating (R_rxn00159), EC 1.1.1.38, 1.1.1.39
   NAD+ + L-Malate → Pyruvate + CO2 + NADH  (cytosol)
   Genes: Aliivibrio_sp._A21_bc65__testmultiplegenomes.RAST.CDS.495

11. S Malate NADP plus oxidoreductaseoxaloacetate decarboxylating (R_rxn00161), EC 1.1.1.40
   NADP+ + L-Malate → Pyruvate + CO2 + NADPH  (cytosol)
   Genes: Aliivibrio_sp._A21_bc65__testmultiplegenomes.RAST.CDS.2536